One subsystem of AGORA2 Streptococcus sanguinis SK408, a genome-scale metabolic model of Streptococcus sanguinis SK408, version 2.01: 4 reactions and 9 genes.

1. CDP-3,6-dideoxy-D-glucose 2-epimerase
   CDP-3,6-dideoxy-D-glucose <=> CDP-3,6-dideoxy-D-mannose  (cytosol)
   Genes: WP_002918361.1 or HMPREF9391_RS00200

2. Glucose-1-Phosphate Thymidylyltransferase, EC 2.7.7.24
   dTTP + D-Glucose 1-phosphate + H+ => dTDP-glucose(2-) + Diphosphate  (cytosol)
   Genes: HMPREF9391_RS09540 or WP_002897349.1

3. DTDPglucose 4, 6-Dehydratase, EC 4.2.1.46
   dTDP-glucose(2-) => dTDP-4-dehydro-6-deoxy-alpha-D-glucose(2-) + H2O  (cytosol)
   Genes: HMPREF9391_RS03485 or HMPREF9391_RS09530 or WP_002903075.1

4. ATP:D-ribose-5-phosphate 1-phosphotransferase
   ATP + alpha-D-Ribose 5-phosphate <=> ADP + H+ + D-Ribose 1,5-bisphosphate  (cytosol)
   Genes: DQM63_RS05600 or HMPREF9391_RS08315

Genes: WP_002918361.1, HMPREF9391_RS00200, HMPREF9391_RS09540, WP_002897349.1, DQM63_RS05600, HMPREF9391_RS08315, HMPREF9391_RS03485, HMPREF9391_RS09530, WP_002903075.1

Subsystem: Nucleotide sugar metabolism